Lactobacillus plantarum strain Nizo2258 (Tjmoutinho/Lactobacillus): Lysine degradation
Organism: Lactiplantibacillus plantarum
3 reactions and 2 genes.
The model file names no subsystems; reactions are grouped by the subsystem or pathway that their identifiers have in BiGG, VMH, KEGG or MetaCyc, so a group may be only a fragment of its pathway.

reaction | equation | compartment | EC | gene rule | PMID
rxn02170_c: L-3-Aminobutyryl-CoA ammonia-lyase | L-3-Aminobutyryl-CoA ⇌ NH3 + H+ + Crotonyl-CoA | cytosol | 4.3.1.14 | 1590_._233_._peg_._2173 | -
rxn02916_c: 6-Amino-2-oxohexanoate cyclation | 2-Oxo-6-aminocaproate → H2O + H+ + delta1-Piperideine-2-carboxylate | cytosol | - | - | -
rxn00314_c: N2-(D-1-carboxylethyl)-L-lysine:NADP+ oxidoreductase (L-lysine-forming) | H2O + NADP + Lysopine ⇌ NADPH + Pyruvate + L-Lysine + H+ | cytosol | 1.5.1.16 | 1590_._233_._peg_._1456 | -

Genes: 1590_._233_._peg_._2173, 1590_._233_._peg_._1456